Yersinia pestis Pestoides F (ModelSEED/ProjectNotebooks): Streptomycin biosynthesis
Organism: Yersinia pestis Pestoides F
6 reactions and 5 genes.
The model file names no subsystems; reactions are grouped by the subsystem or pathway that their identifiers have in BiGG, VMH, KEGG or MetaCyc, so a group may be only a fragment of its pathway.

1. dTTP:alpha-D-glucose-1-phosphate thymidylyltransferase (rxn01675), EC 2.7.7.24
   Glucose-1-phosphate + TTP <-> PPi + dTDPglucose  (cytosol)
   Genes: peg_3416

2. dTDPglucose 4,6-hydro-lyase (rxn01997), EC 4.2.1.46
   dTDPglucose -> dTDP-4-oxo-6-deoxy-D-glucose + H2O  (cytosol)
   Genes: peg_3417

3. dTDP-4-dehydro-6-deoxy-D-glucose 3,5-epimerase (rxn02000), EC 5.1.3.13
   dTDP-4-oxo-6-deoxy-D-glucose <-> dTDP-4-oxo-L-rhamnose  (cytosol)
   Genes: INITIAL

4. dTDP-6-deoxy-L-mannose:NADP+ 4-oxidoreductase (rxn02003), EC 1.1.1.133
   dTDP-rhamnose + NADP <-> dTDP-4-oxo-L-rhamnose + NADPH + H+  (cytosol)
   Genes: INITIAL

5. ATP:D-glucose 6-phosphotransferase (rxn00216), EC 2.7.1.1, 2.7.1.2
   D-Glucose + ATP <-> ADP + D-glucose-6-phosphate  (cytosol)
   Genes: peg_2117

6. 1D-myo-Inositol 3-phosphate phosphahydrolase (rxn00883), EC 3.1.3.25
   Inositol 3-phosphate + H2O -> Phosphate + H+ + L-Inositol  (cytosol)
   Genes: peg_2264